# Cardiolipin Biosynthesis CL(18:4(6Z,9Z,12Z,15Z)/20:5(5Z,8Z,11Z,14Z,17Z)/20:3(11Z,14Z,17Z)/22:5(7Z,10Z,13Z,16Z,19Z)) (SMP0660941)

Organism: Rattus norvegicus
Category: Metabolite Pathway / Metabolic

## Summary
Cardiolipin (CL) is an important component of the inner mitochondrial membrane where it constitutes about 20% of the total lipid composition. It is essential for the optimal function of numerous enzymes that are involved in mitochondrial energy metabolism (Wikipedia). Cardiolipin biosynthesis occurs mainly in the mitochondria, but there also exists an alternative synthesis route for CDP-diacylglycerol that takes place in the endoplasmic reticulum. This second route may supplement this pathway. All membrane-localized enzymes are coloured dark green in the image. First, dihydroxyacetone phosphate (or glycerone phosphate) from glycolysis is used by the cytosolic enzyme glycerol-3-phosphate dehydrogenase [NAD(+)] to synthesize sn-glycerol 3-phosphate. Second, the mitochondrial outer membrane enzyme glycerol-3-phosphate acyltransferase esterifies an acyl-group to the sn-1 position of sn-glycerol 3-phosphate to form 1-acyl-sn-glycerol 3-phosphate (lysophosphatidic acid or LPA). Third, the enzyme 1-acyl-sn-glycerol-3-phosphate acyltransferase converts LPA into phosphatidic acid (PA or 1,2-diacyl-sn-glycerol 3-phosphate) by esterifying an acyl-group to the sn-2 position of the glycerol backbone. PA is then transferred to the inner mitochondrial membrane to continue cardiolipin synthesis. Fourth, magnesium-dependent phosphatidate cytidylyltransferase catalyzes the conversion of PA into CDP-diacylglycerol. Fifth, CDP-diacylglycerol--glycerol-3-phosphate 3-phosphatidyltransferase synthesizes phosphatidylglycerophosphate (PGP). Sixth, phosphatidylglycerophosphatase and protein-tyrosine phosphatase dephosphorylates PGP to form phosphatidylglycerol (PG). Last, cardiolipin synthase catalyzes the synthesis of cardiolipin by transferring a phosphatidyl group from a second CDP-diacylglycerol to PG. It requires a divalent metal cation cofactor.

## References
PMID 15057822, PMID 22673903, PMID 15489334, PMID 15632090